# Biosynthesis of secondary metabolites - Helicobacter ailurogastricus (part 2 of 2)
KEGG pathway hail01110
Organism: Helicobacter ailurogastricus (Prokaryotes > Bacteria > Campylobacterota > Helicobacter)
Projected from a reference pathway through KEGG orthologs, so not all of it need apply to this organism.

## Further reactions
trans,trans-Farnesyl diphosphate <=> all-trans-Octaprenyl diphosphate. trans,trans-Farnesyl diphosphate + 5 Isopentenyl diphosphate <=> all-trans-Octaprenyl diphosphate + 5 Diphosphate (R09248, EC 2.5.1.90). Catalysed by octaprenyl-diphosphate synthase: ASB7_12680.
Acyl-carrier protein + Malonyl-CoA <=> Malonyl-[acyl-carrier protein]. Malonyl-CoA + Acyl-carrier protein <=> CoA + Malonyl-[acyl-carrier protein] (R01626, EC 2.3.1.39). Catalysed by [acyl-carrier-protein] S-malonyltransferase: ASB7_06630.
Acetyl-CoA <=> Malonyl-CoA. ATP + Acetyl-CoA + HCO3- <=> ADP + Orthophosphate + Malonyl-CoA (R00742, EC 6.4.1.2). Catalysed by acetyl-CoA carboxylase, biotin carboxylase subunit: ASB7_01870, ASB7_05000; acetyl-CoA carboxylase carboxyl transferase subunit alpha: accA (ASB7_05090); acetyl-CoA carboxylase carboxyl transferase subunit beta: accD (ASB7_11060); acetyl-CoA carboxylase biotin carboxyl carrier protein: ASB7_01880, ASB7_05010.
Acetaldehyde <=> Acetate. Acetaldehyde + NADP+ + H2O <=> Acetate + NADPH + H+ (R00711, EC 1.2.1.-). Catalysed by aldehyde dehydrogenase: aldA (ASB7_16350).
Malonyl-CoA <=> Dodecanoyl-[acyl-carrier protein]. Malonyl-CoA + Acetyl-CoA <=> Dodecanoyl-[acyl-carrier protein] (R11671). Catalysed by 3-oxoacyl-[acyl-carrier protein] reductase: fabG (ASB7_05120); [acyl-carrier-protein] S-malonyltransferase: ASB7_06630.
L-Aspartate <=> Oxaloacetate. L-Aspartate + 2-Oxoglutarate <=> Oxaloacetate + L-Glutamate (R00355, EC 2.6.1.1). Catalysed by aspartate aminotransferase: ASB7_01860.
Pyruvate <=> Phosphoenolpyruvate. ATP + Pyruvate + H2O <=> AMP + Phosphoenolpyruvate + Orthophosphate (R00199, EC 2.7.9.2). Catalysed by pyruvate, water dikinase: ASB7_10450.
Pyruvate <=> Acetyl-CoA. 2 Reduced ferredoxin + Acetyl-CoA + CO2 + 2 H+ <=> 2 Oxidized ferredoxin + Pyruvate + CoA (R01196, EC 1.2.7.1, 1.2.7.11). Catalysed by pyruvate ferredoxin oxidoreductase alpha subunit: porA (ASB7_01070); pyruvate ferredoxin oxidoreductase beta subunit: ASB7_01050, ASB7_01060; pyruvate ferredoxin oxidoreductase delta subunit: porD (ASB7_01080); pyruvate ferredoxin oxidoreductase gamma subunit: ASB7_01090; 2-oxoglutarate/2-oxoacid ferredoxin oxidoreductase subunit alpha: oorA (ASB7_04070); 2-oxoglutarate/2-oxoacid ferredoxin oxidoreductase subunit beta: oorB (ASB7_04080).
4-Coumarate <=> 4-Hydroxystyrene. 4-Coumarate <=> 4-Hydroxystyrene + CO2 (R02952, EC 4.1.1.102). Catalysed by flavin prenyltransferase: ubiX.
L-Tyrosine <=> 3-(4-Hydroxyphenyl)pyruvate. L-Tyrosine + 2-Oxoglutarate <=> 3-(4-Hydroxyphenyl)pyruvate + L-Glutamate (R00734, EC 2.6.1.1). Catalysed by aspartate aminotransferase: ASB7_01860.
Dimethylallyl diphosphate <=> tRNA containing 6-isopentenyladenosine. Dimethylallyl diphosphate + tRNA adenine <=> Diphosphate + tRNA containing 6-isopentenyladenosine (R01122, EC 2.5.1.75). Catalysed by tRNA dimethylallyltransferase: miaA (ASB7_01420).
Dimethylallyl diphosphate <=> 1-Hydroxy-2-methyl-2-butenyl 4-diphosphate. Dimethylallyl diphosphate + 2 Oxidized ferredoxin + H2O <=> 1-Hydroxy-2-methyl-2-butenyl 4-diphosphate + 2 Reduced ferredoxin + 2 H+ (R08210, EC 1.17.7.4). Catalysed by 4-hydroxy-3-methylbut-2-en-1-yl diphosphate reductase: ispH.
Chorismate <=> 3-[(1-Carboxyvinyl)oxy]benzoate. Chorismate <=> 3-[(1-Carboxyvinyl)oxy]benzoate + H2O (R10666, EC 4.2.1.151). Catalysed by chorismate dehydratase: mqnA (ASB7_04810).
3-[(1-Carboxyvinyl)oxy]benzoate <=> 6-Amino-6-deoxyfutalosine. S-Adenosyl-L-methionine + 3-[(1-Carboxyvinyl)oxy]benzoate + H2O <=> 6-Amino-6-deoxyfutalosine + L-Methionine + HCO3- (R10667, EC 2.5.1.120). Catalysed by aminodeoxyfutalosine synthase: mqnE (ASB7_03860).
6-Amino-6-deoxyfutalosine <=> Dehypoxanthine futalosine. 6-Amino-6-deoxyfutalosine + H2O <=> Dehypoxanthine futalosine + Adenine (R10668, EC 3.2.2.30). Catalysed by adenosylhomocysteine/aminodeoxyfutalosine nucleosidase: mtnN (ASB7_00480).
Dehypoxanthine futalosine <=> Cyclic dehypoxanthine futalosine. Dehypoxanthine futalosine + S-Adenosyl-L-methionine <=> Cyclic dehypoxanthine futalosine + 5'-Deoxyadenosine + L-Methionine (R08588, EC 1.21.98.1). Catalysed by cyclic dehypoxanthinyl futalosine synthase: mqnC (ASB7_03880).
Cyclic dehypoxanthine futalosine <=> 1,4-Dihydroxy-6-naphthoate. Cyclic dehypoxanthine futalosine <=> 1,4-Dihydroxy-6-naphthoate + Glycerone (R08589, EC 4.1.99.29). Catalysed by 5,8-dihydroxy-2-naphthoate synthase: mqnD (ASB7_03790).
6-Amino-6-deoxyfutalosine <=> Futalosine. 6-Amino-6-deoxyfutalosine + H2O <=> Futalosine + Ammonia (R10695, EC 3.5.4.40). Catalysed by aminodeoxyfutalosine deaminase: ASB7_03130.
2-Oxoglutarate <=> Succinyl-CoA. 2 Reduced ferredoxin + Succinyl-CoA + CO2 + 2 H+ <=> 2 Oxidized ferredoxin + 2-Oxoglutarate + CoA (R01197, EC 1.2.7.11, 1.2.7.3). Catalysed by 2-oxoglutarate/2-oxoacid ferredoxin oxidoreductase subunit alpha: oorA; 2-oxoglutarate/2-oxoacid ferredoxin oxidoreductase subunit beta: oorB; 2-oxoglutarate ferredoxin oxidoreductase subunit delta: oorD (ASB7_04060); 2-oxoglutarate ferredoxin oxidoreductase subunit gamma: oorC (ASB7_04090).
Uroporphyrinogen I <=> Coproporphyrinogen I. Uroporphyrinogen I <=> Coproporphyrinogen I + 4 CO2 (R04972, EC 4.1.1.37). Catalysed by uroporphyrinogen decarboxylase: hemE.
Heme <=> Biliverdin-IX-delta. Heme + 3 Reduced acceptor + 3 Oxygen <=> Biliverdin-IX-delta + CO + Fe2+ + 3 Acceptor + 3 H2O (R11816, EC 1.14.99.58). Catalysed by heme oxygenase (biliverdin-IX-beta and delta-forming): ASB7_12010.
3-Phospho-D-glycerate <=> 3-Phospho-D-glyceroyl phosphate. ATP + 3-Phospho-D-glycerate <=> ADP + 3-Phospho-D-glyceroyl phosphate (R01512, EC 2.7.2.3). Catalysed by phosphoglycerate kinase: pgk (ASB7_08660).
3-Phospho-D-glycerate <=> 3-Phosphonooxypyruvate. 3-Phospho-D-glycerate + NAD+ <=> 3-Phosphonooxypyruvate + NADH + H+ (R01513, EC 1.1.1.95). Catalysed by D-3-phosphoglycerate dehydrogenase / 2-oxoglutarate reductase: ASB7_08280.
L-Serine <=> Pyruvate. L-Serine <=> Pyruvate + Ammonia (R00220, EC 4.3.1.17). Catalysed by L-serine dehydratase: ASB7_02910.
L-Serine <=> O-Phospho-L-serine. O-Phospho-L-serine + H2O <=> L-Serine + Orthophosphate (R00582, EC 3.1.3.3). Catalysed by phosphoserine phosphatase: ASB7_01230.
L-Cystathionine <=> L-Homocysteine. L-Cystathionine + H2O <=> L-Homocysteine + Ammonia + Pyruvate (R01286, EC 4.4.1.13). Catalysed by cysteine-S-conjugate beta-lyase: metB (ASB7_01730).
2-Oxo-5-methylthiopentanoic acid <=> Homomethionine. 2-Oxo-5-methylthiopentanoic acid + L-Amino acid <=> Homomethionine + 2-Oxo acid (R08622, EC 2.6.1.-). Catalysed by branched-chain amino acid aminotransferase: ilvE.
2-Phospho-D-glycerate <=> Phosphoenolpyruvate. 2-Phospho-D-glycerate <=> Phosphoenolpyruvate + H2O (R00658, EC 4.2.1.11). Catalysed by enolase 1/2/3: eno (ASB7_12400).
2-Phospho-D-glycerate <=> 3-Phospho-D-glycerate (R01518, EC 5.4.2.12). Catalysed by 2,3-bisphosphoglycerate-independent phosphoglycerate mutase: gpmI (ASB7_01590).
Ammonia <=> L-Glutamine. L-Glutamine + H2O <=> L-Glutamate + Ammonia (R00256, EC 6.3.5.5). Catalysed by carbamoyl-phosphate synthase large subunit: carB; carbamoyl-phosphate synthase small subunit: carA.
L-Proline <=> (S)-1-Pyrroline-5-carboxylate. L-Proline + NAD+ <=> (S)-1-Pyrroline-5-carboxylate + NADH + H+ (R01248, EC 1.5.1.2). Catalysed by pyrroline-5-carboxylate reductase: proC (ASB7_07450).
L-Proline <=> (S)-1-Pyrroline-5-carboxylate. L-Proline + NADP+ <=> (S)-1-Pyrroline-5-carboxylate + NADPH + H+ (R01251, EC 1.5.1.2). Catalysed by pyrroline-5-carboxylate reductase: proC.
L-Proline <=> (S)-1-Pyrroline-5-carboxylate. L-Proline + Quinone <=> (S)-1-Pyrroline-5-carboxylate + Hydroquinone (R01253, EC 1.5.5.2). Catalysed by RHH-type transcriptional regulator, proline utilization regulon repressor / proline dehydrogenase / delta 1-pyrroline-5-carboxylate dehydrogenase: ASB7_09130.
CDP-diacylglycerol <=> Phosphatidylserine. CDP-diacylglycerol + L-Serine <=> CMP + Phosphatidylserine (R01800, EC 2.7.8.8). Catalysed by CDP-diacylglycerol---serine O-phosphatidyltransferase: pssA (ASB7_13930).
Phosphatidylserine <=> Phosphatidylethanolamine. Phosphatidylserine <=> Phosphatidylethanolamine + CO2 (R02055, EC 4.1.1.65). Catalysed by phosphatidylserine decarboxylase: ASB7_06440.
Phosphatidate <=> CDP-diacylglycerol. CTP + Phosphatidate <=> Diphosphate + CDP-diacylglycerol (R01799, EC 2.7.7.41). Catalysed by phosphatidate cytidylyltransferase: cdsA (ASB7_11510).
Phosphatidate <=> 1-Acyl-sn-glycerol 3-phosphate. Phosphatidate + CoA <=> 1-Acyl-sn-glycerol 3-phosphate + Acyl-CoA (R02241, EC 2.3.1.51). Catalysed by 1-acyl-sn-glycerol-3-phosphate acyltransferase: plsC (ASB7_12050).
1,2-Diacyl-sn-glycerol <=> Phosphatidate. ATP + 1,2-Diacyl-sn-glycerol <=> ADP + Phosphatidate (R02240, EC 2.7.1.107). Catalysed by diacylglycerol kinase (ATP): dgkA (ASB7_07780).
Phosphatidylcholine <=> (9Z,12Z,15Z)-Octadecatrienoic acid. Phosphatidylcholine + H2O <=> 1-Acyl-sn-glycero-3-phosphocholine + (9Z,12Z,15Z)-Octadecatrienoic acid (R07859, EC 3.1.1.4). Catalysed by phospholipase A1/A2: ASB7_04700.
Phosphatidylcholine <=> (9Z,12Z,15Z)-Octadecatrienoic acid. Phosphatidylcholine + H2O <=> 2-Acyl-sn-glycero-3-phosphocholine + (9Z,12Z,15Z)-Octadecatrienoic acid (R07860, EC 3.1.1.32). Catalysed by phospholipase A1/A2: ASB7_04700.
ADP <=> ATP. ATP + NDP <=> ADP + Nucleoside triphosphate (R00331, EC 2.7.4.6). Catalysed by nucleoside-diphosphate kinase: ndk (ASB7_05930).
S-Adenosylmethioninamine + Putrescine <=> Spermidine. S-Adenosylmethioninamine + Putrescine <=> 5'-Methylthioadenosine + Spermidine (R01920, EC 2.5.1.16). Catalysed by spermidine synthase: speE (ASB7_04210).
sn-Glycerol 3-phosphate <=> Glycerone phosphate. sn-Glycerol 3-phosphate + NAD+ <=> Glycerone phosphate + NADH + H+ (R00842, EC 1.1.1.94). Catalysed by glycerol-3-phosphate dehydrogenase (NAD(P)+): gpsA (ASB7_01520).
sn-Glycerol 3-phosphate <=> Glycerone phosphate. sn-Glycerol 3-phosphate + NADP+ <=> Glycerone phosphate + NADPH + H+ (R00844, EC 1.1.1.94). Catalysed by glycerol-3-phosphate dehydrogenase (NAD(P)+): gpsA.
sn-Glycerol 3-phosphate <=> 1-Acyl-sn-glycerol 3-phosphate. Acyl phosphate + sn-Glycerol 3-phosphate <=> 1-Acyl-sn-glycerol 3-phosphate + Orthophosphate (R12241, EC 2.3.1.275). Catalysed by acyl phosphate:glycerol-3-phosphate acyltransferase: plsY (ASB7_02750).
D-Ribulose 5-phosphate <=> D-Xylulose 5-phosphate (R01529, EC 5.1.3.1). Catalysed by ribulose-phosphate 3-epimerase: ASB7_08740.
2-Polyprenyl-6-methoxy-1,4-benzoquinone <=> 2-Polyprenyl-3-methyl-6-methoxy-1,4-benzoquinone. 2-Polyprenyl-6-methoxy-1,4-benzoquinone + S-Adenosyl-L-methionine <=> 2-Polyprenyl-3-methyl-6-methoxy-1,4-benzoquinone + S-Adenosyl-L-homocysteine (R08774). Catalysed by demethylmenaquinone methyltransferase / 2-methoxy-6-polyprenyl-1,4-benzoquinol methylase: ubiE.
D-Fructose 1,6-bisphosphate <=> Glycerone phosphate + D-Glyceraldehyde 3-phosphate (R01068, EC 4.1.2.13). Catalysed by fructose-bisphosphate aldolase, class II: fba (ASB7_12830).
D-Glyceraldehyde 3-phosphate <=> Glycerone phosphate (R01015, EC 5.3.1.1). Catalysed by triosephosphate isomerase (TIM): tpiA (ASB7_00330).
D-Glyceraldehyde 3-phosphate <=> 3-Phospho-D-glyceroyl phosphate. D-Glyceraldehyde 3-phosphate + Orthophosphate + NAD+ <=> 3-Phospho-D-glyceroyl phosphate + NADH + H+ (R01061, EC 1.2.1.12). Catalysed by glyceraldehyde 3-phosphate dehydrogenase (phosphorylating): ASB7_08650.
D-Glyceraldehyde 3-phosphate + D-Fructose 6-phosphate <=> D-Erythrose 4-phosphate + D-Xylulose 5-phosphate. D-Fructose 6-phosphate + D-Glyceraldehyde 3-phosphate <=> D-Erythrose 4-phosphate + D-Xylulose 5-phosphate (R01067, EC 2.2.1.1). Catalysed by transketolase: ASB7_13420.
D-Glyceraldehyde 3-phosphate + Sedoheptulose 7-phosphate <=> D-Xylulose 5-phosphate + D-Ribose 5-phosphate. Sedoheptulose 7-phosphate + D-Glyceraldehyde 3-phosphate <=> D-Ribose 5-phosphate + D-Xylulose 5-phosphate (R01641, EC 2.2.1.1). Catalysed by transketolase: ASB7_13420.
D-Ribose 5-phosphate <=> 5-Phospho-alpha-D-ribose 1-diphosphate. ATP + D-Ribose 5-phosphate <=> AMP + 5-Phospho-alpha-D-ribose 1-diphosphate (R01049, EC 2.7.6.1). Catalysed by ribose-phosphate pyrophosphokinase: prs (ASB7_11200).
D-Ribose 5-phosphate <=> D-Ribulose 5-phosphate (R01056, EC 5.3.1.6). Catalysed by ribose 5-phosphate isomerase B: ASB7_11340.
D-Glyceraldehyde 3-phosphate + Sedoheptulose 7-phosphate <=> D-Erythrose 4-phosphate + D-Fructose 6-phosphate. Sedoheptulose 7-phosphate + D-Glyceraldehyde 3-phosphate <=> D-Erythrose 4-phosphate + D-Fructose 6-phosphate (R08575, EC 2.2.1.2). Catalysed by transaldolase: tal (ASB7_13010).
D-Fructose 6-phosphate <=> D-Fructose 1,6-bisphosphate. D-Fructose 1,6-bisphosphate + H2O <=> D-Fructose 6-phosphate + Orthophosphate (R00762, EC 3.1.3.11). Catalysed by fructose-1,6-bisphosphatase I: fbp (ASB7_01640).
Indole <=> L-Tryptophan. L-Serine + Indole <=> L-Tryptophan + H2O (R00674, EC 4.2.1.20). Catalysed by tryptophan synthase alpha chain: trpA; tryptophan synthase beta chain: trpB.
L-Arginine <=> Urea + L-Ornithine. L-Arginine + H2O <=> L-Ornithine + Urea (R00551, EC 3.5.3.1). Catalysed by arginase: ASB7_05030.
Urea <=> Urea-1-carboxylate. ATP + Urea + HCO3- <=> ADP + Orthophosphate + Urea-1-carboxylate (R00774, EC 6.3.4.6). Catalysed by urea/guanidine carboxylase: ASB7_04990.
L-Arginine <=> Agmatine. L-Arginine <=> Agmatine + CO2 (R00566, EC 4.1.1.19). Catalysed by arginine decarboxylase: ASB7_05760.
Agmatine <=> N-Carbamoylputrescine. Agmatine + H2O <=> N-Carbamoylputrescine + Ammonia (R01416, EC 3.5.3.12). Catalysed by agmatine deiminase: ASB7_11450.
Agmatine <=> N1-[(S)-3-amino-3-carboxypropyl]agmatine. N1-[(S)-3-amino-3-carboxypropyl]agmatine + NADP+ + H2O <=> Agmatine + L-Aspartate 4-semialdehyde + NADPH + H+ (R13291, EC 1.5.1.55). Catalysed by carboxyaminopropylagmatine dehydrogenase: ASB7_06880.
N1-[(S)-3-amino-3-carboxypropyl]agmatine <=> N1-(3-Aminopropyl)agmatine. N1-[(S)-3-amino-3-carboxypropyl]agmatine <=> N1-(3-Aminopropyl)agmatine + CO2 (R13284, EC 4.1.1.127). Catalysed by carboxyaminopropylagmatine decarboxylase: ASB7_11260.
Prephenate <=> 3-(4-Hydroxyphenyl)pyruvate. Prephenate + NAD+ <=> 3-(4-Hydroxyphenyl)pyruvate + CO2 + NADH + H+ (R01728, EC 1.3.1.12). Catalysed by prephenate dehydrogenase: ASB7_07400.
Isocitrate <=> Oxalosuccinate. Isocitrate + NADP+ <=> Oxalosuccinate + NADPH + H+ (R01899, EC 1.1.1.42). Catalysed by isocitrate dehydrogenase: icd (ASB7_02850).
Oxalosuccinate <=> 2-Oxoglutarate. Oxalosuccinate <=> 2-Oxoglutarate + CO2 (R00268, EC 1.1.1.42). Catalysed by isocitrate dehydrogenase: icd.
(S)-Malate <=> Oxaloacetate. (S)-Malate + Quinone <=> Oxaloacetate + Hydroquinone (R00361, EC 1.1.5.4). Catalysed by malate dehydrogenase (quinone): mqo (ASB7_07360).
(S)-Malate <=> Fumarate. (S)-Malate <=> Fumarate + H2O (R01082, EC 4.2.1.2). Catalysed by fumarate hydratase, class II: fumC (ASB7_14310).
D-Glucose 1-phosphate <=> alpha-D-Glucose 6-phosphate (R00959, EC 5.4.2.2). Catalysed by phosphomannomutase / phosphoglucomutase: algC.
alpha-D-Glucose 6-phosphate <=> beta-D-Glucose 6-phosphate (R02739, EC 5.3.1.9). Catalysed by glucose-6-phosphate isomerase: pgi (ASB7_14460).
beta-D-Glucose 6-phosphate <=> D-Glucono-1,5-lactone 6-phosphate. beta-D-Glucose 6-phosphate + NADP+ <=> D-Glucono-1,5-lactone 6-phosphate + NADPH + H+ (R02736, EC 1.1.1.363, 1.1.1.49). Catalysed by glucose-6-phosphate 1-dehydrogenase: zwf (ASB7_14490).
D-Glucono-1,5-lactone 6-phosphate <=> 6-Phospho-D-gluconate. D-Glucono-1,5-lactone 6-phosphate + H2O <=> 6-Phospho-D-gluconate (R02035, EC 3.1.1.31). Catalysed by 6-phosphogluconolactonase: pgl (ASB7_14480).
beta-D-Glucose 6-phosphate <=> D-Glucono-1,5-lactone 6-phosphate. beta-D-Glucose 6-phosphate + NAD+ <=> D-Glucono-1,5-lactone 6-phosphate + NADH + H+ (R10907, EC 1.1.1.363). Catalysed by glucose-6-phosphate 1-dehydrogenase: zwf.
alpha-D-Glucose 6-phosphate <=> beta-D-Fructose 6-phosphate (R02740, EC 5.3.1.9). Catalysed by glucose-6-phosphate isomerase: pgi.
alpha-D-Glucose 6-phosphate <=> D-Fructose 6-phosphate (R13199, EC 5.3.1.9). Catalysed by glucose-6-phosphate isomerase: pgi.
D-Glucose 1-phosphate <=> D-Glucose 6-phosphate (R08639, EC 5.4.2.2). Catalysed by phosphomannomutase / phosphoglucomutase: algC.
D-Glucose 6-phosphate <=> D-Glucose. ATP + D-Glucose <=> ADP + D-Glucose 6-phosphate (R00299, EC 2.7.1.2). Catalysed by glucokinase: glk (ASB7_14470).
D-Glucono-1,5-lactone <=> D-Gluconic acid. D-Glucono-1,5-lactone + H2O <=> D-Gluconic acid (R01519, EC 3.1.1.17). Catalysed by gluconolactonase: ASB7_09950.
D-Glucose 6-phosphate <=> D-Fructose 6-phosphate (R00771, EC 5.3.1.9). Catalysed by glucose-6-phosphate isomerase: pgi.
Succinate <=> Fumarate. Quinone + Succinate <=> Hydroquinone + Fumarate (R02164, EC 1.3.5.1). Catalysed by succinate dehydrogenase flavoprotein subunit: frdA (ASB7_00350); succinate dehydrogenase iron-sulfur subunit: frdB (ASB7_00360); succinate dehydrogenase subunit C: frdC (ASB7_00340).
Fe-coproporphyrin III <=> Coproporphyrin III. Fe-coproporphyrin III + 2 H+ <=> Coproporphyrin III + Fe2+ (R11329, EC 4.99.1.9). Catalysed by protoporphyrin/coproporphyrin ferrochelatase: hemH.
Aminofructose 6-phosphate <=> Iminoerythrose 4-phosphate. Aminofructose 6-phosphate + D-Ribose 5-phosphate <=> Iminoerythrose 4-phosphate + Sedoheptulose 7-phosphate (R06590, EC 2.2.1.1). Catalysed by transketolase: ASB7_13420.
AMP <=> ADP. ATP + AMP <=> 2 ADP (R00127, EC 2.7.4.3). Catalysed by adenylate kinase: adk (ASB7_08550).
IMP <=> Xanthosine 5'-phosphate. IMP + NAD+ + H2O <=> Xanthosine 5'-phosphate + NADH + H+ (R01130, EC 1.1.1.205). Catalysed by IMP dehydrogenase: guaB (ASB7_16470).
Xanthosine 5'-phosphate <=> Xanthine. Xanthosine 5'-phosphate + Diphosphate <=> Xanthine + 5-Phospho-alpha-D-ribose 1-diphosphate (R02142, EC 2.4.2.22). Catalysed by xanthine phosphoribosyltransferase: ASB7_06960.
Xanthosine 5'-phosphate <=> Xanthosine. Xanthosine 5'-phosphate + H2O <=> Xanthosine + Orthophosphate (R02719, EC 3.1.3.5). Catalysed by 5'/3'-nucleotidase: surE (ASB7_11740).
L-Asparagine <=> L-Aspartate. L-Asparagine + H2O <=> L-Aspartate + Ammonia (R00485, EC 3.5.1.1). Catalysed by L-asparaginase: ansA_1 (ASB7_05920), ansA_2 (ASB7_09560).
Ethanol <=> Acetaldehyde. Ethanol + NADP+ <=> Acetaldehyde + NADPH + H+ (R00746, EC 1.1.1.2). Catalysed by alcohol dehydrogenase (NADP+): ASB7_14010.
Ethanol <=> Acetaldehyde. Ethanol + NAD+ <=> Acetaldehyde + NADH + H+ (R00754, EC 1.1.1.1). Catalysed by alcohol dehydrogenase, propanol-preferring: ASB7_16340.
L-Leucine <=> 4-Methyl-2-oxopentanoate. L-Leucine + 2-Oxoglutarate <=> 4-Methyl-2-oxopentanoate + L-Glutamate (R01090, EC 2.6.1.42). Catalysed by branched-chain amino acid aminotransferase: ilvE.
beta-D-Glucose <=> beta-D-Glucose 6-phosphate. ATP + beta-D-Glucose <=> ADP + beta-D-Glucose 6-phosphate (R01600, EC 2.7.1.2). Catalysed by glucokinase: glk.
Apo-[acyl-carrier protein] <=> Acyl-carrier protein. CoA + Apo-[acyl-carrier protein] <=> Adenosine 3',5'-bisphosphate + Acyl-carrier protein (R01625, EC 2.7.8.7). Catalysed by holo-[acyl-carrier protein] synthase: acpS (ASB7_09630).
alpha-D-Glucose <=> alpha-D-Glucose 6-phosphate. ATP + alpha-D-Glucose <=> ADP + alpha-D-Glucose 6-phosphate (R01786, EC 2.7.1.2). Catalysed by glucokinase: glk.
5-Phosphoribosylamine <=> 5'-Phosphoribosylglycinamide. ATP + 5-Phosphoribosylamine + Glycine <=> ADP + Orthophosphate + 5'-Phosphoribosylglycinamide (R04144, EC 6.3.4.13). Catalysed by phosphoribosylamine---glycine ligase: purD (ASB7_02670).
2-(Formamido)-N1-(5'-phosphoribosyl)acetamidine <=> Aminoimidazole ribotide. ATP + 2-(Formamido)-N1-(5'-phosphoribosyl)acetamidine <=> ADP + Orthophosphate + Aminoimidazole ribotide (R04208, EC 6.3.3.1). Catalysed by phosphoribosylformylglycinamidine cyclo-ligase: purM (ASB7_10760).
1-(5'-Phosphoribosyl)-5-amino-4-(N-succinocarboxamide)-imidazole <=> 1-(5'-Phosphoribosyl)-5-amino-4-imidazolecarboxamide. 1-(5'-Phosphoribosyl)-5-amino-4-(N-succinocarboxamide)-imidazole <=> Fumarate + 1-(5'-Phosphoribosyl)-5-amino-4-imidazolecarboxamide (R04559, EC 4.3.2.2). Catalysed by adenylosuccinate lyase: ASB7_01040.
2-Octaprenyl-6-methoxy-1,4-benzoquinone <=> 2-Octaprenyl-3-methyl-6-methoxy-1,4-benzoquinone. 2-Octaprenyl-6-methoxy-1,4-benzoquinone + S-Adenosyl-L-methionine <=> 2-Octaprenyl-3-methyl-6-methoxy-1,4-benzoquinone + S-Adenosyl-L-homocysteine (R04990). Catalysed by demethylmenaquinone methyltransferase / 2-methoxy-6-polyprenyl-1,4-benzoquinol methylase: ubiE.
UDP-glucose <=> D-Glucose 1-phosphate. UTP + D-Glucose 1-phosphate <=> Diphosphate + UDP-glucose (R00289, EC 2.7.7.9). Catalysed by UTP--glucose-1-phosphate uridylyltransferase: ASB7_05540.

## Other genes on the map
plsX (ASB7_05960): phosphate acyltransferase [K03621; EC 2.3.1.274]
ASB7_05750: N-carbamoylputrescine amidase [K12251; EC 3.5.1.53]

## Modules complete in this genome
Cysteine biosynthesis, serine => cysteine (M00021)
Shikimate pathway, phosphoenolpyruvate + erythrose-4P => chorismate (M00022)
Tryptophan biosynthesis, chorismate => tryptophan (M00023)
Threonine biosynthesis, aspartate => homoserine => threonine (M00018)

## Related pathways
Glycolysis / Gluconeogenesis; Citrate cycle (TCA cycle); Pentose phosphate pathway; Ubiquinone and other terpenoid-quinone biosynthesis; Arginine biosynthesis; Purine metabolism; Alanine, aspartate and glutamate metabolism; Glycine, serine and threonine metabolism; Monobactam biosynthesis; Cysteine and methionine metabolism; Valine, leucine and isoleucine degradation; Valine, leucine and isoleucine biosynthesis; Lysine biosynthesis; Tryptophan metabolism; Phenylalanine, tyrosine and tryptophan biosynthesis; Novobiocin biosynthesis; Cyanoamino acid metabolism; Starch and sucrose metabolism; Streptomycin biosynthesis; Glycerophospholipid metabolism; alpha-Linolenic acid metabolism; Glyoxylate and dicarboxylate metabolism; Butanoate metabolism; Riboflavin metabolism; Pantothenate and CoA biosynthesis; Porphyrin metabolism; Terpenoid backbone biosynthesis; Biosynthesis of various plant secondary metabolites
